Alanine, aspartate and glutamate metabolism - Clostridium felsineum DSM 793
KEGG pathway caun00250
Organism: Clostridium felsineum DSM 793 (Prokaryotes > Bacteria > Clostridia > Clostridium)
The steps and any description are KEGG's general ones. This genome's genes are matched to them by orthology.
Class: Metabolism > Amino acid metabolism

## Reactions
* 4-Aminobutanoate <=> Succinate semialdehyde. 4-Aminobutanoate + 2-Oxoglutarate <=> Succinate semialdehyde + L-Glutamate (R01648, EC 2.6.1.19). Catalysed by 4-aminobutyrate aminotransferase: gabT_2 (CLAUR_023500); 4-aminobutyrate aminotransferase / (S)-3-amino-2-methylpropionate transaminase / 5-aminovalerate transaminase: gabT_1 (CLAUR_002500).
* L-Glutamate <=> Ammonia + 2-Oxoglutarate. L-Glutamate + NADP+ + H2O <=> 2-Oxoglutarate + Ammonia + NADPH + H+ (R00248, EC 1.4.1.13). Catalysed by glutamate synthase (NADPH) large chain: gltB (CLAUR_008510); glutamate synthase (NADPH) small chain: gltD_1 (CLAUR_008500), gltD_2 (CLAUR_019100).
* L-Glutamine + 2-Oxoglutarate => L-Glutamate. 2 L-Glutamate + NADP+ <=> L-Glutamine + 2-Oxoglutarate + NADPH + H+ (R00114, EC 1.4.1.13). Catalysed by glutamate synthase (NADPH) large chain: gltB; glutamate synthase (NADPH) small chain: gltD_1, gltD_2.
* L-Glutamate => L-Glutamine. ATP + L-Glutamate + Ammonia <=> ADP + Orthophosphate + L-Glutamine (R00253, EC 6.3.1.2). Catalysed by glutamine synthetase: glnA (CLAUR_042380).
* L-Glutamine => Ammonia + L-Glutamate. L-Glutamine + H2O <=> L-Glutamate + Ammonia (R00256, EC 6.3.5.5). Catalysed by carbamoyl-phosphate synthase large subunit: carB_1 (CLAUR_009490), carB_2 (CLAUR_042540); carbamoyl-phosphate synthase small subunit: carA (CLAUR_042530).
* L-Glutamine => Carbamoyl phosphate. 2 ATP + L-Glutamine + HCO3- + H2O <=> 2 ADP + Orthophosphate + L-Glutamate + Carbamoyl phosphate (R00575, EC 6.3.5.5). Catalysed by carbamoyl-phosphate synthase large subunit: carB_1, carB_2; carbamoyl-phosphate synthase small subunit: carA.
* L-Glutamine => D-Glucosamine 6-phosphate. L-Glutamine + D-Fructose 6-phosphate <=> L-Glutamate + D-Glucosamine 6-phosphate (R00768, EC 2.6.1.16). Catalysed by glutamine---fructose-6-phosphate transaminase (isomerizing): glmS (CLAUR_026510).
* L-Glutamine => 5-Phosphoribosylamine. 5-Phosphoribosylamine + Diphosphate + L-Glutamate <=> L-Glutamine + 5-Phospho-alpha-D-ribose 1-diphosphate + H2O (R01072, EC 2.4.2.14). Catalysed by amidophosphoribosyltransferase: purF (CLAUR_010280).
* L-Aspartate <=> Oxaloacetate. L-Aspartate + 2-Oxoglutarate <=> Oxaloacetate + L-Glutamate (R00355, EC 2.6.1.1). Catalysed by aspartate aminotransferase: CLAUR_006840, CLAUR_013530; aspartate aminotransferase: aspC (CLAUR_038550).
* L-Aspartate => Oxaloacetate. L-Aspartate + H2O + Oxygen <=> Oxaloacetate + Ammonia + Hydrogen peroxide (R00357, EC 1.4.3.16). Catalysed by L-aspartate oxidase: nadB (CLAUR_013330).
* L-Asparagine => L-Aspartate. L-Asparagine + H2O <=> L-Aspartate + Ammonia (R00485, EC 3.5.1.1). Catalysed by L-asparaginase: ansA (CLAUR_008100).
* L-Aspartate => Fumarate. L-Aspartate <=> Fumarate + Ammonia (R00490, EC 4.3.1.1). Catalysed by aspartate ammonia-lyase: aspA_1 (CLAUR_004950), aspA_2 (CLAUR_024530).
* L-Aspartate <=> L-Asparagine. ATP + L-Aspartate + L-Glutamine + H2O <=> AMP + Diphosphate + L-Asparagine + L-Glutamate (R00578, EC 6.3.5.4). Catalysed by asparagine synthase (glutamine-hydrolysing): asnO_1 (CLAUR_010040).
* L-Aspartate => N6-(1,2-Dicarboxyethyl)-AMP. GTP + IMP + L-Aspartate <=> GDP + Orthophosphate + N6-(1,2-Dicarboxyethyl)-AMP (R01135, EC 6.3.4.4). Catalysed by adenylosuccinate synthase: purA (CLAUR_029990).
* N6-(1,2-Dicarboxyethyl)-AMP => Fumarate. N6-(1,2-Dicarboxyethyl)-AMP <=> Fumarate + AMP (R01083, EC 4.3.2.2). Catalysed by adenylosuccinate lyase: purB (CLAUR_006820).
* L-Aspartate => N-Carbamoyl-L-aspartate. Carbamoyl phosphate + L-Aspartate <=> Orthophosphate + N-Carbamoyl-L-aspartate (R01397, EC 2.1.3.2). Catalysed by aspartate carbamoyltransferase catalytic subunit: pyrB (CLAUR_042410); aspartate carbamoyltransferase regulatory subunit: pyrI (CLAUR_042420).
* L-Aspartate => N-(L-Arginino)succinate. ATP + L-Citrulline + L-Aspartate <=> AMP + Diphosphate + N-(L-Arginino)succinate (R01954, EC 6.3.4.5). Catalysed by argininosuccinate synthase: argG (CLAUR_013830).
* N-(L-Arginino)succinate => Fumarate. N-(L-Arginino)succinate <=> Fumarate + L-Arginine (R01086, EC 4.3.2.1). Catalysed by argininosuccinate lyase: argH (CLAUR_013820).
